Pathway: O-Antigen nucleotide sugar biosynthesis - Rhodococcus sp. PD04
KEGG pathway rhpd00541
Organism: Rhodococcus sp. PD04 (Prokaryotes > Bacteria > Actinomycetota > Rhodococcus)
Genes are placed on KEGG's reference pathway by orthology. The organism may not use every step.
Only part of this genome's gene assignments is listed here.
Class: Metabolism > Glycan biosynthesis and metabolism

## dTDP-L-Rha biosynthesis, Glc-1P => dTDP-L-Rha (module M00793, complete in this genome)
1. D-Glucose 1-phosphate => dTDP-glucose. dTTP + D-Glucose 1-phosphate <=> Diphosphate + dTDP-glucose (R02328, EC 2.7.7.24). Catalysed by glucose-1-phosphate thymidylyltransferase: rfbA (U9J23_01180).
2. dTDP-glucose => dTDP-4-oxo-6-deoxy-D-glucose. dTDP-glucose <=> dTDP-4-oxo-6-deoxy-D-glucose + H2O (R06513, EC 4.2.1.46). Catalysed by dTDP-glucose 4,6-dehydratase: rfbB (U9J23_01185).
3. dTDP-4-oxo-6-deoxy-D-glucose <=> dTDP-4-dehydro-beta-L-rhamnose (R06514, EC 5.1.3.13). Catalysed by dTDP-4-dehydrorhamnose 3,5-epimerase: rfbC (U9J23_00925), rfbC (U9J23_01175).
4. dTDP-4-dehydro-beta-L-rhamnose => dTDP-L-rhamnose. dTDP-L-rhamnose + NADP+ <=> dTDP-4-dehydro-beta-L-rhamnose + NADPH + H+ (R02777, EC 1.1.1.133). Catalysed by dTDP-4-dehydrorhamnose reductase: rfbD (U9J23_16400).

## UDP-ManNAcA biosynthesis, UDP-GlcNAc => UDP-ManNAcA (module M01014, complete in this genome)
1. UDP-N-acetyl-alpha-D-glucosamine <=> UDP-N-acetyl-D-mannosamine (R00420, EC 5.1.3.14). Catalysed by UDP-N-acetylglucosamine 2-epimerase (non-hydrolysing): wecB (U9J23_00900).
2. UDP-N-acetyl-D-mannosamine => UDP-N-acetyl-D-mannosaminouronate. UDP-N-acetyl-D-mannosamine + 2 NAD+ + H2O <=> UDP-N-acetyl-D-mannosaminouronate + 2 NADH + 2 H+ (R03317, EC 1.1.1.336). Catalysed by UDP-N-acetyl-D-mannosaminuronic acid dehydrogenase: wecC (U9J23_00905).

## Further reactions
- UDP-glucose => UDP-glucuronate. UDP-glucose + H2O + 2 NAD+ <=> UDP-glucuronate + 2 NADH + 2 H+ (R00286, EC 1.1.1.22). Catalysed by UDPglucose 6-dehydrogenase: U9J23_19780.
- D-Glucose 1-phosphate <=> CDP-glucose. CTP + D-Glucose 1-phosphate <=> Diphosphate + CDP-glucose (R00956, EC 2.7.7.33). Catalysed by glucose-1-phosphate cytidylyltransferase: U9J23_05565.
- CDP-4-dehydro-6-deoxy-D-glucose => CDP-4-dehydro-3,6-dideoxy-D-glucose. CDP-4-dehydro-3,6-dideoxy-D-glucose + NAD+ + H2O <=> CDP-4-dehydro-6-deoxy-D-glucose + NADH + H+ (R03391, EC 1.17.1.1). Catalysed by CDP-4-dehydro-6-deoxyglucose reductase, E3: U9J23_25550.
- CDP-4-dehydro-6-deoxy-D-glucose => CDP-4-dehydro-3,6-dideoxy-D-glucose. CDP-4-dehydro-3,6-dideoxy-D-glucose + NADP+ + H2O <=> CDP-4-dehydro-6-deoxy-D-glucose + NADPH + H+ (R03392, EC 1.17.1.1). Catalysed by CDP-4-dehydro-6-deoxyglucose reductase, E3: U9J23_25550.
- D-Mannose 1-phosphate <=> GDP-mannose. GTP + D-Mannose 1-phosphate <=> Diphosphate + GDP-mannose (R00885, EC 2.7.7.13). Catalysed by mannose-1-phosphate guanylyltransferase: U9J23_16390.
- D-Glucose 1-phosphate <=> UDP-glucose. UTP + D-Glucose 1-phosphate <=> Diphosphate + UDP-glucose (R00289, EC 2.7.7.9). Catalysed by UTP--glucose-1-phosphate uridylyltransferase: U9J23_05225, U9J23_19790.
- N-Acetyl-alpha-D-glucosamine 1-phosphate => UDP-N-acetyl-alpha-D-glucosamine. UTP + N-Acetyl-alpha-D-glucosamine 1-phosphate <=> Diphosphate + UDP-N-acetyl-alpha-D-glucosamine (R00416, EC 2.7.7.23). Catalysed by bifunctional UDP-N-acetylglucosamine pyrophosphorylase / glucosamine-1-phosphate N-acetyltransferase: glmU (U9J23_05515).

## Modules complete in this genome
- dTDP-L-Rha biosynthesis, Glc-1P => dTDP-L-Rha (M00793)
- UDP-ManNAcA biosynthesis, UDP-GlcNAc => UDP-ManNAcA (M01014)
